GCA_900475675.1 (dienerlab/2026_strain_course): sucrose degradation IV (sucrose phosphorylase)
Organism: an organism or community that the file does not name
13 reactions and 5 genes.

1. sucrose:phosphate alpha-D-glucosyltransferase, EC 2.4.1.7
   Phosphate + Sucrose => Glucose-1-phosphate + D-Fructose  (cytosol)
   Genes: LS483403_1_184

2. ATP:D-fructose 6-phosphotransferase, EC 2.7.1.1, 2.7.1.2
   ATP + D-Fructose => H+ + ADP + D-fructose-6-phosphate  (cytosol)
   Genes: LS483403_1_431

3. D-glucose-6-phosphate aldose-ketose-isomerase, EC 5.3.1.9
   D-glucose-6-phosphate <=> D-fructose-6-phosphate  (cytosol)
   Genes: LS483403_1_1627

4. beta-D-Glucose 6-phosphate ketol-isomerase, EC 5.3.1.9
   beta-D-Glucose 6-phosphate <=> D-fructose-6-phosphate  (cytosol)
   Genes: LS483403_1_1627

5. ATP:D-fructose 6-phosphotransferase, EC 2.7.1.1, 2.7.1.2
   ATP + D-Fructose => H+ + ADP + 6-O-phosphonato-beta-D-fructofuranose  (cytosol)
   Genes: LS483403_1_431

6. alpha-D-Glucose 6-phosphate ketol-isomerase, EC 5.3.1.9
   6-O-phosphonato-alpha-D-glucopyranose <=> 6-O-phosphonato-beta-D-fructofuranose  (cytosol)
   Genes: LS483403_1_1627

7. alpha-D-Glucose 1-phosphate 1,6-phosphomutase, EC 5.4.2.2
   Glucose-1-phosphate <=> D-glucose-6-phosphate  (cytosol)
   Genes: LS483403_1_834

8. alpha-D-Glucose 6-phosphate ketol-isomerase, EC 5.3.1.9
   D-glucose-6-phosphate <=> beta-D-Glucose 6-phosphate  (cytosol)
   Genes: LS483403_1_1627

9. alpha-D-glucose 1,6-phosphomutase, EC 5.4.2.2
   Glucose-1-phosphate <=> beta-D-Glucose 6-phosphate  (cytosol)
   Genes: LS483403_1_834

10. D-Ribose 1,5-phosphomutase, EC 5.4.2.7
   Ribose 1-phosphate <=> ribose-5-phosphate  (cytosol)
   Genes: LS483403_1_657 or LS483403_1_834

11. alpha-D-Hexose 1-phosphate 1,6-phosphomutase, EC 5.4.2.2
   alpha-D-Hexose 1-phosphate <=> alpha-D-Hexose 6-phosphate  (cytosol)
   Genes: LS483403_1_834

12. D-Ribose 1,5-phosphomutase, EC 5.4.2.7
   Ribose 1-phosphate <=> alpha-D-Ribose 5-phosphate  (cytosol)
   Genes: LS483403_1_657 or LS483403_1_834

13. ATP:D-fructose 6-phosphotransferase, EC 2.7.1.1, 2.7.1.2
   ATP + FRUCTOSE => H+ + ADP + 6-O-phosphonato-beta-D-fructofuranose  (cytosol)
   Genes: LS483403_1_431